Folate metabolism in Bilophila wadsworthia ATCC 49260
Subsystem of AGORA2 Bilophila wadsworthia ATCC 49260, a genome-scale metabolic model of Bilophila wadsworthia ATCC 49260, version 2.01. It holds 19 reactions and 13 genes.

reaction | equation | compartment | EC | gene rule | PMID
ADCS: 4-amino-4-deoxychorismate synthase | chorismate + L-glutamine => 4-amino-4-deoxychorismate + L-glutamate | cytosol | 2.6.1.85 | T370_RS0114160 | -
DHFS: dihydrofolate synthase | ATP + Dihydropteroate + L-glutamate => ADP + 7,8-Dihydrofolate + H+ + phosphate | cytosol | 6.3.2.12 | T370_RS0109780 and T370_RS0109780 | -
FPGS7: Folylpolyglutamate Synthetase (10Fthf) | 10-Formyltetrahydrofolate + ATP + 4 L-glutamate => 10-formyltetrahydrofolate-[Glu](5) + ADP + 3 H2O + H+ + phosphate | cytosol | 6.3.2.17 | T370_RS0109780 and T370_RS0109780 | -
FPGS_tm: TetrahydrofolateL-glutamate gamma-ligase (ADP-forming) | ATP + L-glutamate + 5,6,7,8-Tetrahydrofolate => ADP + H+ + phosphate + Tetrahydrofolyl-[Glu](2) | cytosol | 6.3.2.17 | T370_RS0109780 and T370_RS0109780 | -
AKP1: alkaline phosphatase (Dihydroneopterin) | 7,8-dihydroneopterin 3-triphosphate(4-) + 3 H2O => Dihydroneopterin + 2 H+ + 3 phosphate | cytosol | 3.1.3.1 | T370_RS0106055 or T370_RS0118350 or T370_RS0119860 | -
DAPMDH: Meso-diaminopimelate D-dehydrogenase | meso-2,6-Diaminoheptanedioate + H2O + NADP+ <=> H+ + L-2-Amino-6-oxopimelate + NADPH + Ammonium | cytosol | 1.4.1.16 | T370_RS0107980 | -
DHPS: dihydropteroate synthase | 2-Amino-4-hydroxy-6-hydroxymethyl-7,8-dihydropteridine + 4-Aminobenzoate => Dihydropteroate + H2O | cytosol | 2.5.1.15 | T370_RS0111030 | -
FOLR3: tetrahydrofolate NAD oxidoreductase | 2 NAD+ + 5,6,7,8-Tetrahydrofolate <=> Folate + H+ + 2 NADH | cytosol | 1.5.1.3 | - | -
FTHFCL: 5-Formethyltetrahydrofolate Cyclo-Ligase | 5-formyltetrahydrofolate(2-) + ATP => ADP + 5,10-Methenyltetrahydrofolate + phosphate | cytosol | 6.3.3.2 | T370_RS0116165 | -
MTHFC: Methenyltetrahydrofolate Cyclohydrolase | H2O + 5,10-Methenyltetrahydrofolate <=> 10-Formyltetrahydrofolate + H+ | cytosol | 3.5.4.9 | T370_RS0119660 or (T370_RS0119650 and T370_RS0119650) | -
MTHFD: Methylenetetrahydrofolate Dehydrogenase (NADP) | 5,10-Methylenetetrahydrofolate + NADP+ <=> 5,10-Methenyltetrahydrofolate + NADPH | cytosol | 1.5.1.5 | T370_RS0119650 and T370_RS0119650 | -
HPPK: 2-amino-4-hydroxy-6-hydroxymethyldihydropteridine diphosphokinase | 2-Amino-4-hydroxy-6-hydroxymethyl-7,8-dihydropteridine + ATP => 2-Amino-4-hydroxy-6-hydroxymethyl-7,8-dihydropteridine diphosphate + AMP + H+ | cytosol | 2.7.6.3 | T370_RS0104815 | -
FOLD3: dihydropteroate synthase | 2-Amino-4-hydroxy-6-hydroxymethyl-7,8-dihydropteridine diphosphate + 4-Aminobenzoate => Dihydropteroate + Diphosphate | cytosol | 2.5.1.15 | T370_RS0111030 | -
METFR: methylenetetrahydrofolate reductase NADPH2 | 5-Methyltetrahydrofolate + NADP+ <=> 2 H+ + 5,10-Methylenetetrahydrofolate + NADPH | cytosol | 1.5.1.20 | T370_RS0115780 | -
r0120: GTP 7, 8-8, 9-Dihydrolase | GTP + H2O => Formamidopyrimidine nucleoside triphosphate | cytosol | 3.5.4.16 | T370_RS0116000 | -
r0775: Formamidopyrimidine Nucleoside Triphosphate 7, 8-8, 9-Dihydrolase | Formamidopyrimidine nucleoside triphosphate + H2O => 2,5-Diaminopyrimidine nucleoside triphosphate + Formate + H+ | cytosol | 3.5.4.16 | T370_RS0116000 | -
r0777: GTP 7, 8-8, 9-Dihydrolase | 2,5-Diaminopyrimidine nucleoside triphosphate => 2,5-Diamino-6-(5-triphosphoryl-3,4-trihydroxy-2-oxopentyl)- amino-4-oxopyrimidine | cytosol | 3.5.4.16 | T370_RS0116000 | -
FTHFL: Formate-Tetrahydrofolate Ligase | ATP + Formate + 5,6,7,8-Tetrahydrofolate => 10-Formyltetrahydrofolate + ADP + phosphate | cytosol | 6.3.2.17 | T370_RS0119660 | -
r0708: 2-Amino-4-Hydroxy-6- (Erythro-1, 2, 3-Trihydroxypropyl) Dihydropteridine Triphosphate 7, 8-8, 9-Dihydrolase | 7,8-dihydroneopterin 3-triphosphate(4-) + H2O => 2,5-Diamino-6-(5-triphosphoryl-3,4-trihydroxy-2-oxopentyl)- amino-4-oxopyrimidine | cytosol | 3.5.4.16 | T370_RS0116000 | -